BR_LR_Cellulose (itsamit/BovineGut): Reactions with no subsystem (part 1 of 5)
Organism: an organism or community that the file does not name
726 reactions and 376 genes.

1. EX_cpd08636_b
   4-5-dihydroxy-2-3-pentanedione ->  (cytosol) Closed in the default model.

2. EX_cpd15302_b
   glycogen(n-1) ->  (cytosol) Closed in the default model.

3. EX_cpd11416_b
   Biomass ->  (cytosol)

4. EX_cpd11576_b
   L-methionine R-oxide ->  (extracellular space) Closed in the default model.

5. EX_cpd04097_b
   Pb <->  (extracellular space)

6. EX_cpd01030_b
   Salicin ->  (extracellular space) Closed in the default model.

7. EX_cpd00129_b
   L-Proline ->  (extracellular space) Closed in the default model.

8. EX_cpd00971_b
   Na+ <->  (extracellular space)

9. EX_cpd01012_b
   Cd2+ <->  (extracellular space)

10. EX_cpd00276_b
   GLUM ->  (extracellular space) Closed in the default model.

11. EX_cpd00082_b
   D-Fructose ->  (extracellular space) Closed in the default model.

12. EX_cpd00001_b
   H2O ->  (extracellular space)

13. EX_cpd00058_b
   Cu2+ <->  (extracellular space)

14. EX_cpd00067_b
   H+ ->  (extracellular space) Closed in the default model.

15. EX_cpd00314_b
   D-Mannitol ->  (extracellular space) Closed in the default model.

16. EX_cpd00013_b
   NH3 ->  (extracellular space) Closed in the default model.

17. EX_cpd00051_b
   L-Arginine ->  (extracellular space) Closed in the default model.

18. EX_cpd00064_b
   Ornithine ->  (extracellular space) Closed in the default model.

19. EX_cpd00179_b
   Maltose ->  (extracellular space) Closed in the default model.

20. EX_cpd00100_b
   Glycerol ->  (extracellular space) Closed in the default model.

21. EX_cpd00060_b
   L-Methionine ->  (extracellular space) Closed in the default model.

22. EX_cpd00034_b
   Zn2+ <->  (extracellular space)

23. EX_cpd00076_b
   Sucrose ->  (extracellular space) Closed in the default model.

24. EX_cpd01171_b
   Dulcose ->  (extracellular space) Closed in the default model.

25. EX_cpd00210_b
   Taurine ->  (extracellular space) Closed in the default model.

26. EX_cpd00023_b
   L-Glutamate ->  (extracellular space) Closed in the default model.

27. EX_cpd00281_b
   GABA ->  (extracellular space) Closed in the default model.

28. EX_cpd00637_b
   D-Methionine ->  (extracellular space) Closed in the default model.

29. EX_cpd00122_b
   N-Acetyl-D-glucosamine ->  (extracellular space) Closed in the default model.

30. EX_cpd03696_b
   Ursin ->  (extracellular space) Closed in the default model.

31. EX_cpd00309_b
   XAN ->  (extracellular space) Closed in the default model.

32. EX_cpd01092_b
   Allantoin ->  (extracellular space) Closed in the default model.

33. EX_cpd00220_b
   Riboflavin <->  (extracellular space)

34. EX_cpd01262_b
   Amylotriose ->  (extracellular space) Closed in the default model.

35. EX_cpd00588_b
   Sorbitol ->  (extracellular space) Closed in the default model.

36. EX_cpd00307_b
   Cytosine ->  (extracellular space) Closed in the default model.

37. EX_cpd00254_b
   Mg <->  (extracellular space)

38. EX_cpd00138_b
   D-Mannose ->  (extracellular space) Closed in the default model.

39. EX_cpd00305_b
   Thiamin <->  (extracellular space)

40. EX_cpd00065_b
   L-Tryptophan ->  (extracellular space) Closed in the default model.

41. EX_cpd10516_b
   fe3 <->  (extracellular space)

42. EX_cpd00030_b
   Mn2+ <->  (extracellular space)

43. EX_cpd00149_b
   Co2+ <->  (extracellular space)

44. EX_cpd01914_b
   L-Methionine S-oxide ->  (extracellular space) Closed in the default model.

45. EX_cpd00099_b
   Cl- <->  (extracellular space)

46. EX_cpd00531_b
   Hg2+ <->  (extracellular space)

47. EX_cpd00027_b
   D-Glucose ->  (extracellular space) Closed in the default model.

48. EX_cpd00794_b
   TRHL ->  (extracellular space) Closed in the default model.

49. EX_cpd01329_b
   Maltohexaose ->  (extracellular space) Closed in the default model.

50. EX_cpd00069_b
   L-Tyrosine ->  (extracellular space) Closed in the default model.

51. EX_cpd00104_b
   BIOT ->  (extracellular space) Closed in the default model.

52. EX_cpd00007_b
   O2 ->  (extracellular space) Closed in the default model.

53. EX_cpd00092_b
   Uracil ->  (extracellular space) Closed in the default model.

54. EX_cpd00053_b
   L-Glutamine ->  (extracellular space) Closed in the default model.

55. EX_cpd00066_b
   L-Phenylalanine ->  (extracellular space) Closed in the default model.

56. EX_cpd00011_b
   CO2 ->  (extracellular space)

57. EX_cpd11606_b
   Menaquinone 7 ->  (extracellular space) Closed in the default model.

58. EX_cpd03847_b
   Myristic acid ->  (extracellular space) Closed in the default model.

59. EX_cpd00516_b
   meso-2,6-Diaminopimelate ->  (extracellular space) Closed in the default model.

60. EX_cpd00393_b
   Folate <->  (extracellular space)

61. EX_cpd00048_b
   Sulfate <->  (extracellular space)

62. EX_cpd00028_b
   Heme ->  (extracellular space) Closed in the default model.

63. EX_cpd01188_b
   Lanosterol <->  (extracellular space)

64. EX_cpd00063_b
   Ca2+ <->  (extracellular space)

65. EX_cpd00264_b
   Spermidine ->  (extracellular space) Closed in the default model.

66. EX_cpd00010_b
   CoA ->  (extracellular space) Closed in the default model.

67. EX_cpd00111_b
   Oxidized glutathione ->  (extracellular space) Closed in the default model.

68. EX_cpd00119_b
   L-Histidine ->  (extracellular space) Closed in the default model.

69. EX_cpd01080_b
   ocdca ->  (extracellular space) Closed in the default model.

70. EX_cpd00038_b
   GTP ->  (extracellular space) Closed in the default model.

71. EX_cpd00205_b
   K+ <->  (extracellular space)

72. N-Acyl-L-aspartate amidohydrolase, EC 3.5.1.15
   H2O + N-Acyl-L-aspartate <-> L-Aspartate + Carboxylic acid  (c0br)
   Genes: fig|6666666.1104739.peg.375

73. aminopeptidase, EC 3.4.13.18
   gly-asp-L + H2O <-> Glycine + L-Aspartate  (c0br)
   Genes: fig|6666666.1104739.peg.683 or fig|6666666.1104739.peg.1383

74. Gly-Phe aminopeptidase, EC 3.4.11.2
   Gly-Phe + H2O <-> L-Phenylalanine + Glycine  (c0br)
   Genes: fig|6666666.1104739.peg.683 or fig|6666666.1104739.peg.1383

75. aminopeptidase, EC 3.4.13.18
   L-alanylglycine + H2O <-> L-Alanine + Glycine  (c0br)
   Genes: fig|6666666.1104739.peg.683 or fig|6666666.1104739.peg.1383

76. Gly-Try aminopeptidase, EC 3.4.11.2
   Gly-Tyr + H2O <-> Glycine + L-Tyrosine  (c0br)
   Genes: fig|6666666.1104739.peg.683 or fig|6666666.1104739.peg.1383

77. aminopeptidase, EC 3.4.13.18
   Gly-Gln + H2O <-> Glycine + L-Glutamine  (c0br)
   Genes: fig|6666666.1104739.peg.683 or fig|6666666.1104739.peg.1383

78. Gly-Cys aminopeptidase, EC 3.4.11.2
   Gly-Cys + H2O <-> Glycine + L-Cysteine  (c0br)
   Genes: fig|6666666.1104739.peg.683 or fig|6666666.1104739.peg.1383

79. methionyl aminopeptidase
   gly-glu-L + H2O <-> L-Glutamate + Glycine  (c0br)
   Genes: fig|6666666.1104739.peg.683 or fig|6666666.1104739.peg.1383

80. 10-Formyltetrahydrofolate:L-glutamate ligase (ADP-forming), EC 6.3.2.12, 6.3.2.17
   10-Formyltetrahydrofolate + ATP + L-Glutamate -> 10-Formyl-THF-L-glutamate + ADP + Phosphate + H+  (c0br)
   Genes: (fig|6666666.1104739.peg.562) and (fig|6666666.1104739.peg.562)

81. methionyl aminopeptidase
   ala-L-glu-L + H2O <-> L-Glutamate + L-Alanine  (c0br)
   Genes: fig|6666666.1104739.peg.683 or fig|6666666.1104739.peg.1383

82. 4-Hydroxy-L-glutamate:2-oxoglutarate aminotransferase, EC 2.6.1.23
   4-Hydroxy-L-glutamate + 2-Oxoglutarate <-> 4-Hydroxy-2-oxoglutarate + L-Glutamate  (c0br)
   Genes: fig|6666666.1104739.peg.1310 or fig|6666666.1104739.peg.1002 or fig|6666666.1104739.peg.744 or fig|6666666.1104739.peg.1702 or fig|6666666.1104739.peg.739 or fig|6666666.1104739.peg.1601

83. ATP:L-glutamate 1-phosphotransferase, EC 2.7.2.13
   ATP + L-Glutamate + H+ <-> L-Glutamyl 1-phosphate + ADP  (c0br)
   Genes: fig|6666666.1104739.peg.390

84. GramNegativeBiomass auto biomass
   0.120677 L-Tyrosine + 0.00309647 Zn2+ + DNA replication + 0.0160207 dGTP + 0.154519 L-Phenylalanine + 0.0841036 CTP + 0.010648 Anteisoheptadecanoylcardiolipin (B. subtilis) + 0.135407 GTP + 0.00309647 Mn2+ + 0.200831 L-Asparagine + 0.00309647 Mg + 0.0472019 L-Tryptophan + RNA transcription + 0.00309647 Cu2+ + 0.0908319 UTP + 0.00309647 TPP + 0.375389 L-Leucine + 0.00309647 Cl- + 0.0160207 dCTP + 0.00309647 NAD + 0.00309647 Pyridoxal phosphate + 0.00309647 FAD + 0.00309647 Fe2+ + Protein biosynthesis + 0.00309647 5-Methyltetrahydrofolate + 0.352233 L-Valine + 0.427934 L-Alanine + 0.00309647 Ca2+ + 0.241799 L-Isoleucine + 0.00309647 S-Adenosyl-L-methionine + 0.00309647 Siroheme + 0.00309647 fe3 + 0.010648 Diisoheptadecanoylphosphatidylglycerol + 0.0160207 TTP + 0.010648 Diisoheptadecanoylphosphatidylethanolamine + 0.00309647 Co2+ + 0.00309647 CoA + 0.00309647 Riboflavin + 0.00309647 NADP + 0.010648 Isoheptadecanoylcardiolipin (B. subtilis) + 0.00309647 ACP + 0.0792636 L-Histidine + 0.211073 L-Threonine + 0.00309647 GSH + 0.00309647 10-Formyltetrahydrofolate + 0.00309647 K+ + 0.010648 Phosphatidylglycerol dioctadecanoyl + 0.50987 Glycine + 0.0160207 dATP + 0.200831 L-Aspartate + 0.127801 L-Methionine + 0.010648 Stearoylcardiolipin (B. subtilis) + 0.00309647 Heme + 0.010648 Dianteisoheptadecanoylphosphatidylglycerol + 0.010648 Dianteisoheptadecanoylphosphatidylethanolamine + 0.00309647 Putrescine + 0.00309647 Sulfate + 0.0761465 L-Cysteine + 0.0250106 core oligosaccharide lipid A + 0.179456 L-Serine + 0.184355 L-Proline + 40.1102 ATP + 0.00309647 Calomide + 0.0250106 Bactoprenyl diphosphate + 35.5403 H2O + 0.246697 L-Arginine + 0.219088 L-Glutamate + 0.285438 L-Lysine + 0.219088 L-Glutamine + 0.00309647 Tetrahydrofolate -> Biomass + 0.00309647 Cobinamide + 0.00309647 Dimethylbenzimidazole + 40 ADP + 0.484601 PPi + 0.00309647 apo-ACP + 40 H+  (c0br)

85. methionyl aminopeptidase
   ala-L-Thr-L + H2O <-> L-Threonine + L-Alanine  (c0br)
   Genes: fig|6666666.1104739.peg.683 or fig|6666666.1104739.peg.1383

86. aminopeptidase, EC 3.4.13.18
   Ala-Gln + H2O <-> L-Alanine + L-Glutamine  (c0br)
   Genes: fig|6666666.1104739.peg.683 or fig|6666666.1104739.peg.1383

87. aminopeptidase, EC 3.4.13.18
   ala-L-asp-L + H2O <-> L-Alanine + L-Aspartate  (c0br)
   Genes: fig|6666666.1104739.peg.683 or fig|6666666.1104739.peg.1383

88. aminopeptidase, EC 3.4.13.18
   Ala-His + H2O <-> L-Alanine + L-Histidine  (c0br)
   Genes: fig|6666666.1104739.peg.683 or fig|6666666.1104739.peg.1383

89. methionyl aminopeptidase
   met-L-ala-L + H2O + H+ <-> L-Alanine + L-Methionine  (c0br)
   Genes: fig|6666666.1104739.peg.683 or fig|6666666.1104739.peg.1383

90. aminopeptidase, EC 3.4.13.18
   Gly-Met + H2O <-> Glycine + L-Methionine  (c0br)
   Genes: fig|6666666.1104739.peg.683 or fig|6666666.1104739.peg.1383

91. Gly-Leu aminopeptidase, EC 3.4.11.2
   Gly-Leu + H2O <-> Glycine + L-Leucine  (c0br)
   Genes: fig|6666666.1104739.peg.683 or fig|6666666.1104739.peg.1383

92. methionyl aminopeptidase
   gly-asn-L + H2O <-> L-Asparagine + Glycine  (c0br)
   Genes: fig|6666666.1104739.peg.683 or fig|6666666.1104739.peg.1383

93. L-Histidinol:NAD+ oxidoreductase, EC 1.1.1.23
   H2O + 2 NAD + L-Histidinol <-> 2 NADH + 3 H+ + L-Histidine  (c0br)
   Genes: fig|6666666.1104739.peg.612

94. thiazole phosphate synthesis
   ATP + L-Tyrosine + L-Cysteine + 1-deoxy-D-xylulose5-phosphate -> 4-Methyl-5--2-phosphoethyl-thiazole + 4-Hydroxy-benzylalcohol + H2O + CO2 + PPi + AMP + L-Alanine + 2 H+  (c0br)
   Genes: unknown genes and (fig|6666666.1104739.peg.539) and (fig|6666666.1104739.peg.1104)

95. rxn07056, EC 3.5.1.1, 3.5.1.12, 3.5.1.19
   Amide + H2O <-> NH3 + Carboxylic acid  (c0br)
   Genes: fig|6666666.1104739.peg.368

96. FACOAL160(ISO), EC 6.2.1.3
   CoA + fa6 + ATP -> AMP + fa6coa + PPi  (c0br)
   Genes: fig|6666666.1104739.peg.255 or fig|6666666.1104739.peg.196 or fig|6666666.1104739.peg.1430 or fig|6666666.1104739.peg.88 or fig|6666666.1104739.peg.260

97. citrate hydroxymutase, EC 4.2.1.3
   Citrate <-> Isocitrate  (c0br)
   Genes: unknown gene and (fig|6666666.1104739.peg.520) and unknown gene and (fig|6666666.1104739.peg.520) and unknown gene

98. DNA replication
   -> DNA replication  (c0br)
   Genes: unknown genes and (fig|6666666.1104739.peg.1042) and unknown genes and (fig|6666666.1104739.peg.1027) and unknown gene and (fig|6666666.1104739.peg.1025) and (fig|6666666.1104739.peg.1654 or fig|6666666.1104739.peg.1465 or fig|6666666.1104739.peg.681) and (fig|6666666.1104739.peg.1136) and (fig|6666666.1104739.peg.163) and unknown genes and (fig|6666666.1104739.peg.1139) and unknown gene and (fig|6666666.1104739.peg.805) and (fig|6666666.1104739.peg.363) and unknown gene and (fig|6666666.1104739.peg.1140) and (fig|6666666.1104739.peg.1135) and unknown gene and (fig|6666666.1104739.peg.444 or fig|6666666.1104739.peg.614)

99. ATP:guanidinoethyyl-methyl-phosphate phosphotransferase, EC 2.7.3.7
   Guanidinoethyl methyl phosphate + ATP <-> N'-Phosphoguanidinoethyl methyl phosphate + ADP + H+  (c0br)
   Genes: fig|6666666.1104739.peg.1054

100. Lysophospholipase L1 (2-acylglycerophosphoethanolamine, n-C16:1) (periplasm), EC 3.1.1.5
   1-Acyl-sn-glycero-3-phosphoethanolamine hexadec-9-enoyl + H2O <-> Glycerophosphoethanolamine + hexadecenoate + H+  (c0br)
   Genes: fig|6666666.1104739.peg.1177

101. Lysophospholipase L2 (2-acylglycerophosphoethanolamine, n-C12:0), EC 3.1.1.5
   2-Acyl-sn-glycero-3-phosphoethanolamine dodecanoyl + H2O <-> H+ + Glycerophosphoethanolamine + ddca  (c0br)
   Genes: fig|6666666.1104739.peg.1177

102. Lysophospholipase L1 (2-acylglycerophosphoethanolamine, n-C18:1) (periplasm), EC 3.1.1.5
   L-2-Lysophosphatidylethanolamine + H2O <-> H+ + Glycerophosphoethanolamine + octadecenoate  (c0br)
   Genes: fig|6666666.1104739.peg.1177

103. Lysophospholipase L2 (2-acylglycerophosphoethanolamine, n-C16:0), EC 3.1.1.5
   2-Acyl-sn-glycero-3-phosphoethanolamine (n-C16:0) + H2O <-> Palmitate + H+ + Glycerophosphoethanolamine  (c0br)
   Genes: fig|6666666.1104739.peg.1177

104. Lysophospholipase L1 (2-acylglycerophosphotidate, n-C16:0) (periplasm), EC 3.1.1.5
   1-hexadecanoyl-sn-glycerol 3-phosphate + H2O <-> 2 H+ + Glycerol-3-phosphate + Palmitate  (c0br)
   Genes: fig|6666666.1104739.peg.1177

105. isopentadecanoyl-CDPdiacylglycerol:sn-glycerol-3-phosphate 3-phosphatidyltransferase, EC 2.7.8.5
   Glycerol-3-phosphate + CDP-1,2-diisopentadecanoylglycerol <-> Diisopentadecanoylphosphatidylglycerophosphate + CMP  (c0br)
   Genes: fig|6666666.1104739.peg.502

106. Lysophospholipase L2 (2-acylglycerophosphotidate, n-C12:0), EC 3.1.1.5
   2-dodecanoyl-sn-glycerol 3-phosphate + H2O <-> ddca + 2 H+ + Glycerol-3-phosphate  (c0br)
   Genes: fig|6666666.1104739.peg.1177

107. Lysophospholipase L1 (2-acylglycerophosphotidate, n-C12:0) (periplasm), EC 3.1.1.5
   1-dodecanoyl-sn-glycerol 3-phosphate + H2O <-> H+ + Glycerol-3-phosphate + ddca  (c0br)
   Genes: fig|6666666.1104739.peg.1177

108. Lysophospholipase L2 (2-acylglycerophosphotidate, n-C18:1), EC 3.1.1.5
   2-octadec-11-enoyl-sn-glycerol 3-phosphate + H2O <-> octadecenoate + 2 H+ + Glycerol-3-phosphate  (c0br)
   Genes: fig|6666666.1104739.peg.1177

109. Glycerophosphodiester phosphodiesterase (Glycerophosphoglycerol), EC 3.1.4.46
   Glycerophosphoglycerol + H2O <-> Glycerol + H+ + Glycerol-3-phosphate  (c0br)
   Genes: fig|6666666.1104739.peg.1058

110. Lysophospholipase L1 (2-acylglycerophosphotidate, n-C18:1) (periplasm), EC 3.1.1.5
   1-octadec-11-enoyl-sn-glycerol 3-phosphate + H2O <-> 2 H+ + Glycerol-3-phosphate + octadecenoate  (c0br)
   Genes: fig|6666666.1104739.peg.1177

111. anteisopentadecanoyl-CDPdiacylglycerol:sn-glycerol-3-phosphate 3-phosphatidyltransferase, EC 2.7.8.5
   CDP-1,2-dianteisopentadecanoylglycerol + Glycerol-3-phosphate <-> Dianteisopentadecanoylphosphatidylglycerophosphate + CMP  (c0br)
   Genes: fig|6666666.1104739.peg.502

112. Phosphatidylglycerol synthase (n-C16:0), EC 2.7.8.5
   CDP-1,2-dihexadecanoylglycerol + Glycerol-3-phosphate <-> Phosphatidylglycerophosphate dihexadecanoyl + CMP  (c0br)
   Genes: fig|6666666.1104739.peg.502

113. Phosphatidylglycerol synthase (n-C18:1), EC 2.7.8.5
   CDP-1,2-dioctadec-11-enoylglycerol + Glycerol-3-phosphate <-> Phosphatidylglycerophosphate dioctadec-11-enoyl + CMP  (c0br)
   Genes: fig|6666666.1104739.peg.502

114. Lysophospholipase L2 (2-acylglycerophosphotidate, n-C18:0), EC 3.1.1.5
   2-octadecanoyl-sn-glycerol 3-phosphate + H2O <-> ocdca + 2 H+ + Glycerol-3-phosphate  (c0br)
   Genes: fig|6666666.1104739.peg.1177

115. Lysophospholipase L1 (2-acylglycerophosphotidate, n-C18:0) (periplasm), EC 3.1.1.5
   1-octadecanoyl-sn-glycerol 3-phosphate + H2O <-> H+ + Glycerol-3-phosphate + ocdca  (c0br)
   Genes: fig|6666666.1104739.peg.1177

116. isohexadecanoyl-CDPdiacylglycerol:sn-glycerol-3-phosphate 3-phosphatidyltransferase, EC 2.7.8.5
   Glycerol-3-phosphate + CDP-1,2-diisohexadecanoylglycerol <-> Diisohexadecanoylphosphatidylglycerophosphate + CMP  (c0br)
   Genes: fig|6666666.1104739.peg.502

117. Lysophospholipase L2 (2-acylglycerophosphotidate, n-C16:1), EC 3.1.1.5
   2-hexadec-9-enoyl-sn-glycerol 3-phosphate + H2O <-> 2 H+ + Glycerol-3-phosphate + hexadecenoate  (c0br)
   Genes: fig|6666666.1104739.peg.1177

118. Phosphatidylglycerol synthase (n-C18:0), EC 2.7.8.5
   Glycerol-3-phosphate + CDP-1,2-dioctadecanoylglycerol <-> Phosphatidylglycerophosphate dioctadecanoyl + CMP  (c0br)
   Genes: fig|6666666.1104739.peg.502

119. Lysophospholipase L2 (2-acylglycerophosphotidate, n-C16:0), EC 3.1.1.5
   2-hexadecanoyl-sn-glycerol 3-phosphate + H2O <-> 2 H+ + Glycerol-3-phosphate + Palmitate  (c0br)
   Genes: fig|6666666.1104739.peg.1177

120. Phosphatidylglycerol synthase (n-C14:1), EC 2.7.8.5
   Glycerol-3-phosphate + CDP-1,2-ditetradec-7-enoylglycerol <-> Phosphatidylglycerophosphate ditetradec-7-enoyl + CMP  (c0br)
   Genes: fig|6666666.1104739.peg.502

121. Lysophospholipase L2 (2-acylglycerophosphotidate, n-C14:0), EC 3.1.1.5
   2-tetradecanoyl-sn-glycerol 3-phosphate + H2O <-> 2 H+ + Glycerol-3-phosphate + Myristic acid  (c0br)
   Genes: fig|6666666.1104739.peg.1177

122. anteisoheptadecanoyl-CDPdiacylglycerol:sn-glycerol-3-phosphate 3-phosphatidyltransferase, EC 2.7.8.5
   Glycerol-3-phosphate + CDP-1,2-dianteisoheptadecanoylglycerol <-> Dianteisoheptadecanoylphosphatidylglycerophosphate + CMP  (c0br)
   Genes: fig|6666666.1104739.peg.502

123. anteisoheptadecanoyl-Phosphatidylglycerophosphate phosphohydrolase, EC 3.1.3.27
   Dianteisoheptadecanoylphosphatidylglycerophosphate + H2O -> Dianteisoheptadecanoylphosphatidylglycerol + H+ + Phosphate  (c0br)
   Genes: unknown gene

124. anteisoheptadecanoyl-cardiolipin synthase
   2 Dianteisoheptadecanoylphosphatidylglycerol -> Anteisoheptadecanoylcardiolipin (B. subtilis) + Glycerol  (c0br)
   Genes: unknown gene

125. Phosphatidylglycerol synthase (n-C14:0), EC 2.7.8.5
   CDP-1,2-ditetradecanoylglycerol + Glycerol-3-phosphate <-> Phosphatidylglycerophosphate ditetradecanoyl + CMP  (c0br)
   Genes: fig|6666666.1104739.peg.502

126. isoheptadecanoyl-CDPdiacylglycerol:sn-glycerol-3-phosphate 3-phosphatidyltransferase, EC 2.7.8.5
   CDP-1,2-diisoheptadecanoylglycerol + Glycerol-3-phosphate <-> Diisoheptadecanoylphosphatidylglycerophosphate + CMP  (c0br)
   Genes: fig|6666666.1104739.peg.502

127. isoheptadecanoyl-Phosphatidylglycerophosphate phosphohydrolase, EC 3.1.3.27
   H2O + Diisoheptadecanoylphosphatidylglycerophosphate -> Diisoheptadecanoylphosphatidylglycerol + Phosphate + H+  (c0br)
   Genes: unknown gene

128. isoheptadecanoyl-cardiolipin synthase
   2 Diisoheptadecanoylphosphatidylglycerol -> Isoheptadecanoylcardiolipin (B. subtilis) + Glycerol  (c0br)
   Genes: unknown gene

129. Lysophospholipase L1 (2-acylglycerophosphotidate, n-C16:1) (periplasm), EC 3.1.1.5
   1-hexadec-9-enoyl-sn-glycerol 3-phosphate + H2O <-> 2 H+ + Glycerol-3-phosphate + hexadecenoate  (c0br)
   Genes: fig|6666666.1104739.peg.1177

130. isotetradecanoyl-CDPdiacylglycerol:sn-glycerol-3-phosphate 3-phosphatidyltransferase, EC 2.7.8.5
   Glycerol-3-phosphate + CDP-1,2-diisotetradecanoylglycerol <-> Diisotetradecanoylphosphatidylglycerophosphate + CMP  (c0br)
   Genes: fig|6666666.1104739.peg.502

131. Lysophospholipase L1 (2-acylglycerophosphotidate, n-C14:0) (periplasm), EC 3.1.1.5
   1-tetradecanoyl-sn-glycerol 3-phosphate + H2O <-> H+ + Glycerol-3-phosphate + Myristic acid  (c0br)
   Genes: fig|6666666.1104739.peg.1177

132. Phosphatidylglycerol synthase (n-C12:0), EC 2.7.8.5
   Glycerol-3-phosphate + CDP-1,2-didodecanoylglycerol <-> Phosphatidylglycerophosphate didodecanoyl + CMP  (c0br)
   Genes: fig|6666666.1104739.peg.502

133. Phosphatidylglycerol synthase (n-C16:1), EC 2.7.8.5
   Glycerol-3-phosphate + CDP-1,2-dihexadec-9-enoylglycerol <-> Phosphatidylglycerophosphate dihexadec-9-enoyl + CMP  (c0br)
   Genes: fig|6666666.1104739.peg.502

134. anteisoheptadecanoyl-glycerol-3-phosphate O-acyltransferase, EC 2.3.1.15
   Glycerol-3-phosphate + fa12coa -> 1-anteisoheptadecanoyl-sn-glycerol 3-phosphate + CoA  (c0br)
   Genes: unknown gene

135. anteisoheptadecanoyl-1-acylglycerol-3-phosphate O-acyltransferase, EC 2.3.1.51
   fa12coa + 1-anteisoheptadecanoyl-sn-glycerol 3-phosphate -> H+ + CoA + 1,2-dianteisoheptadecanoyl-sn-glycerol 3-phosphate  (c0br)
   Genes: unknown gene

136. anteisoheptadecanoyl-phosphatidate cytidylyltransferase, EC 2.7.7.41
   1,2-dianteisoheptadecanoyl-sn-glycerol 3-phosphate + CTP <-> CDP-1,2-dianteisoheptadecanoylglycerol + PPi + H+  (c0br)
   Genes: fig|6666666.1104739.peg.266

137. anteisoheptadecanoyl-CDPdiacylglycerol-serine O-phosphatidyltransferase, EC 2.7.8.8
   L-Serine + CDP-1,2-dianteisoheptadecanoylglycerol -> 2 H+ + Dianteisoheptadecanoylphosphatidylserine + CMP  (c0br)
   Genes: unknown gene

138. anteisoheptadecanoyl-phosphatidylserine decarboxylase, EC 4.1.1.65
   Dianteisoheptadecanoylphosphatidylserine + 2 H+ -> Dianteisoheptadecanoylphosphatidylethanolamine + CO2  (c0br)
   Genes: unknown gene

139. isoheptadecanoyl-glycerol-3-phosphate O-acyltransferase, EC 2.3.1.15
   Glycerol-3-phosphate + fa11coa -> 1-isoheptadecanoyl-sn-glycerol 3-phosphate + CoA  (c0br)
   Genes: unknown gene

140. isoheptadecanoyl-1-acylglycerol-3-phosphate O-acyltransferase, EC 2.3.1.51
   fa11coa + 1-isoheptadecanoyl-sn-glycerol 3-phosphate -> H+ + CoA + 1,2-diisoheptadecanoyl-sn-glycerol 3-phosphate  (c0br)
   Genes: unknown gene

141. isoheptadecanoyl-phosphatidate cytidylyltransferase, EC 2.7.7.41
   1,2-diisoheptadecanoyl-sn-glycerol 3-phosphate + CTP <-> PPi + H+ + CDP-1,2-diisoheptadecanoylglycerol  (c0br)
   Genes: fig|6666666.1104739.peg.266

142. isoheptadecanoyl-CDPdiacylglycerol-serine O-phosphatidyltransferase, EC 2.7.8.8
   L-Serine + CDP-1,2-diisoheptadecanoylglycerol -> Diisoheptadecanoylphosphatidylserine + CMP + 2 H+  (c0br)
   Genes: unknown gene

143. isoheptadecanoyl-phosphatidylserine decarboxylase, EC 4.1.1.65
   Diisoheptadecanoylphosphatidylserine + 2 H+ -> Diisoheptadecanoylphosphatidylethanolamine + CO2  (c0br)
   Genes: unknown gene

144. Lysophospholipase L2 (2-acylglycerophosphoethanolamine, n-C14:0), EC 3.1.1.5
   2-Acyl-sn-glycero-3-phosphoethanolamine tetradecanoyl + H2O <-> Myristic acid + H+ + Glycerophosphoethanolamine  (c0br)
   Genes: fig|6666666.1104739.peg.1177

145. Lysophospholipase L2 (2-acylglycerophosphoethanolamine, n-C18:1), EC 3.1.1.5
   2-Acyl-sn-glycero-3-phosphoethanolamine octadec-11-enoyl + H2O <-> H+ + Glycerophosphoethanolamine + octadecenoate  (c0br)
   Genes: fig|6666666.1104739.peg.1177

146. Lysophospholipase L2 (2-acylglycerophosphoethanolamine, n-C18:0), EC 3.1.1.5
   2-Acyl-sn-glycero-3-phosphoethanolamine (n-C18:0) + H2O <-> H+ + Glycerophosphoethanolamine + ocdca  (c0br)
   Genes: fig|6666666.1104739.peg.1177

147. Lysophospholipase L1 (2-acylglycerophosphoethanolamine, n-C14:0) (periplasm), EC 3.1.1.5
   1-Acyl-sn-glycero-3-phosphoethanolamine tetradecanoyl + H2O <-> H+ + Glycerophosphoethanolamine + Myristic acid  (c0br)
   Genes: fig|6666666.1104739.peg.1177

148. Lysophospholipase L1 (2-acylglycerophosphoethanolamine, n-C12:0) (periplasm), EC 3.1.1.5
   1-Acyl-sn-glycero-3-phosphoethanolamine dodecanoyl + H2O <-> H+ + Glycerophosphoethanolamine + ddca  (c0br)
   Genes: fig|6666666.1104739.peg.1177

149. Lysophospholipase L1 (2-acylglycerophosphoethanolamine, n-C16:0) (periplasm), EC 3.1.1.5
   1-Acyl-sn-glycero-3-phosphoethanolamine hexadecanoyl + H2O <-> H+ + Palmitate + Glycerophosphoethanolamine  (c0br)
   Genes: fig|6666666.1104739.peg.1177

150. Lysophospholipase L1 (2-acylglycerophosphoglycerol, n-C16:0) (periplasm), EC 3.1.1.5
   1-Acyl-sn-glycero-3-phosphoglycerol hexadecanoyl + H2O <-> H+ + Palmitate + Glycerophosphoglycerol  (c0br)
   Genes: fig|6666666.1104739.peg.1177

151. Lysophospholipase L2 (2-acylglycerophosphoglycerol, n-C16:0), EC 3.1.1.5
   2-Acyl-sn-glycero-3-phosphoglycerol hexadecanoyl + H2O <-> H+ + Palmitate + Glycerophosphoglycerol  (c0br)
   Genes: fig|6666666.1104739.peg.1177

152. Lysophospholipase L1 (2-acylglycerophosphoglycerol, n-C16:1) (periplasm), EC 3.1.1.5
   1-Acyl-sn-glycero-3-phosphoglycerol hexadec-9-enoyl + H2O <-> H+ + Glycerophosphoglycerol + hexadecenoate  (c0br)
   Genes: fig|6666666.1104739.peg.1177

153. Lysophospholipase L2 (2-acylglycerophosphoglycerol, n-C12:0), EC 3.1.1.5
   2-Acyl-sn-glycero-3-phosphoglycerol dodecanoyl + H2O <-> H+ + ddca + Glycerophosphoglycerol  (c0br)
   Genes: fig|6666666.1104739.peg.1177

154. Lysophospholipase L1 (2-acylglycerophosphoglycerol, n-C12:0) (periplasm), EC 3.1.1.5
   1-Acyl-sn-glycero-3-phosphoglycerol dodecanoyl + H2O <-> H+ + ddca + Glycerophosphoglycerol  (c0br)
   Genes: fig|6666666.1104739.peg.1177

155. Lysophospholipase L1 (2-acylglycerophosphoglycerol, n-C18:0) (periplasm), EC 3.1.1.5
   1-Acyl-sn-glycero-3-phosphoglycerol octadecanoyl + H2O <-> H+ + ocdca + Glycerophosphoglycerol  (c0br)
   Genes: fig|6666666.1104739.peg.1177

156. Lysophospholipase L2 (2-acylglycerophosphoglycerol, n-C18:0), EC 3.1.1.5
   2-Acyl-sn-glycero-3-phosphoglycerol octadecanoyl + H2O <-> H+ + ocdca + Glycerophosphoglycerol  (c0br)
   Genes: fig|6666666.1104739.peg.1177

157. Phospholipase A2 (phosphatidylglycerol, n-C18:0) (periplasm), EC 3.1.1.4
   1-Acyl-sn-glycero-3-phosphoglycerol octadecanoyl + ocdca + H+ -> Phosphatidylglycerol dioctadecanoyl + H2O  (c0br)
   Genes: unknown gene

158. stearoyl-cardiolipin synthase
   2 Phosphatidylglycerol dioctadecanoyl -> Stearoylcardiolipin (B. subtilis) + Glycerol  (c0br)
   Genes: unknown gene

159. Phospholipase A1 (phosphatidylethanolamine, n-C18:0) (periplasm), EC 3.1.1.32
   H+ + ocdca + 2-Acyl-sn-glycero-3-phosphoethanolamine (n-C18:0) -> phosphatidylethanolamine dioctadecanoyl + H2O  (c0br)
   Genes: unknown gene

160. Lysophospholipase L1 (2-acylglycerophosphoglycerol, n-C14:1) (periplasm), EC 3.1.1.5
   1-Acyl-sn-glycero-3-phosphoglycerol tetradec-7-enoyl + H2O <-> H+ + Glycerophosphoglycerol + tetradecenoate  (c0br)
   Genes: fig|6666666.1104739.peg.1177

161. Lysophospholipase L2 (2-acylglycerophosphoglycerol, n-C14:0), EC 3.1.1.5
   2-Acyl-sn-glycero-3-phosphoglycerol tetradecanoyl + H2O <-> H+ + Glycerophosphoglycerol + Myristic acid  (c0br)
   Genes: fig|6666666.1104739.peg.1177

162. Lysophospholipase L2 (2-acylglycerophosphoglycerol, n-C18:1), EC 3.1.1.5
   2-Acyl-sn-glycero-3-phosphoglycerol octadec-11-enoyl + H2O <-> H+ + Glycerophosphoglycerol + octadecenoate  (c0br)
   Genes: fig|6666666.1104739.peg.1177

163. Lysophospholipase L1 (2-acylglycerophosphoglycerol, n-C14:0) (periplasm), EC 3.1.1.5
   1-Acyl-sn-glycero-3-phosphoglycerol tetradecanoyl + H2O <-> H+ + Glycerophosphoglycerol + Myristic acid  (c0br)
   Genes: fig|6666666.1104739.peg.1177

164. Lysophospholipase L1 (2-acylglycerophosphoglycerol, n-C18:1) (periplasm), EC 3.1.1.5
   1-Acyl-sn-glycero-3-phosphoglycerol octadec-11-enoyl + H2O <-> H+ + Glycerophosphoglycerol + octadecenoate  (c0br)
   Genes: fig|6666666.1104739.peg.1177

165. Lysophospholipase L2 (2-acylglycerophosphoglycerol, n-C16:1), EC 3.1.1.5
   2-Acyl-sn-glycero-3-phosphoglycerol hexadec-9-enoyl + H2O <-> H+ + Glycerophosphoglycerol + hexadecenoate  (c0br)
   Genes: fig|6666666.1104739.peg.1177

166. fatty-acid--CoA ligase (hexadecenoate), peroxisomal
   ATP + CoA + hexadecenoate -> Hexadecenoyl-CoA + PPi + AMP  (c0br)
   Genes: fig|6666666.1104739.peg.88 or fig|6666666.1104739.peg.260 or fig|6666666.1104739.peg.1430 or fig|6666666.1104739.peg.196 or fig|6666666.1104739.peg.255

167. Lysophospholipase L2 (2-acylglycerophosphoethanolamine, n-C16:1), EC 3.1.1.5
   2-Acyl-sn-glycero-3-phosphoethanolamine hexadec-9-enoyl + H2O <-> H+ + Glycerophosphoethanolamine + hexadecenoate  (c0br)
   Genes: fig|6666666.1104739.peg.1177

168. Lysophospholipase L1 (2-acylglycerophosphoethanolamine, n-C14:1) (periplasm), EC 3.1.1.5
   1-Acyl-sn-glycero-3-phosphoethanolamine tetradec-7-enoyl + H2O <-> H+ + Glycerophosphoethanolamine + tetradecenoate  (c0br)
   Genes: fig|6666666.1104739.peg.1177

169. fatty-acid--CoA ligase (octadecenoate)
   ATP + CoA + octadecenoate -> Octadecenoyl-CoA + PPi + AMP  (c0br)
   Genes: fig|6666666.1104739.peg.255 or fig|6666666.1104739.peg.196 or fig|6666666.1104739.peg.260 or fig|6666666.1104739.peg.88 or fig|6666666.1104739.peg.1430

170. succinate dehyrdogenase
   FADH2 + Ubiquinone-8 -> FAD + Ubiquinol-8 + H+  (c0br)
   Genes: (fig|6666666.1104739.peg.4) and (fig|6666666.1104739.peg.5)

171. isohexadecanoyl-phosphatidate cytidylyltransferase, EC 2.7.7.41
   1,2-diisohexadecanoyl-sn-glycerol 3-phosphate + CTP <-> CDP-1,2-diisohexadecanoylglycerol + PPi + H+  (c0br)
   Genes: fig|6666666.1104739.peg.266

172. Lactose galactohydrolase, EC 3.2.1.108, 3.2.1.23
   LACT + H2O <-> D-Glucose + Galactose  (c0br)
   Genes: fig|6666666.1104739.peg.1930 or fig|6666666.1104739.peg.1735 or fig|6666666.1104739.peg.1291 or fig|6666666.1104739.peg.1436 or fig|6666666.1104739.peg.1291 or fig|6666666.1104739.peg.1735 or fig|6666666.1104739.peg.1436 or fig|6666666.1104739.peg.1930

173. Maltodextrin glucosidase (maltopentaose)
   Maltopentaose + H2O <-> Maltotetraose + D-Glucose  (c0br)
   Genes: fig|6666666.1104739.peg.1279

174. Maltodextrin glucosidase (maltohexaose)
   H2O + Maltohexaose <-> D-Glucose + Maltopentaose  (c0br)
   Genes: fig|6666666.1104739.peg.1279

175. Maltodextrin glucosidase (maltotetraose)
   H2O + Maltotetraose <-> D-Glucose + Amylotriose  (c0br)
   Genes: fig|6666666.1104739.peg.1279

176. D glucose aldose ketose isomerase, EC 5.3.1.5
   D-Glucose <-> D-Fructose  (c0br)
   Genes: fig|6666666.1104739.peg.1931

177. ATP:D-fructose 6-phosphotransferase, EC 2.7.1.1, 2.7.1.4
   D-Fructose + ATP <-> ADP + H+ + D-fructose-6-phosphate  (c0br)
   Genes: fig|6666666.1104739.peg.570

178. ADP:D-fructose-6-phosphate 1-phosphotransferase, EC 2.7.1.146
   ADP + D-fructose-6-phosphate <-> AMP + 2 H+ + D-fructose-1,6-bisphosphate  (c0br)
   Genes: fig|6666666.1104739.peg.1462

179. D glucose 6 phosphate aldose ketose isomerase, EC 5.3.1.9
   D-glucose-6-phosphate <-> D-fructose-6-phosphate  (c0br)
   Genes: fig|6666666.1104739.peg.1931

180. Maltodextrin glucosidase (maltoheptaose)
   Maltoheptaose + H2O <-> D-Glucose + Maltohexaose  (c0br)
   Genes: fig|6666666.1104739.peg.1279

181. beta-glucosidase (methyl-alpha-D-glucoside), EC 3.2.1.21
   alpha-Methyl-D-glucoside + H2O <-> Methanol + D-Glucose  (c0br)
   Genes: fig|6666666.1104739.peg.1113 or fig|6666666.1104739.peg.1313 or fig|6666666.1104739.peg.1312 or fig|6666666.1104739.peg.1251 or fig|6666666.1104739.peg.1311

182. beta-glucosidase, EC 3.2.1.21
   beta-Methylglucoside + H2O <-> D-Glucose + Methanol  (c0br)
   Genes: fig|6666666.1104739.peg.1113 or fig|6666666.1104739.peg.1313 or fig|6666666.1104739.peg.1311 or fig|6666666.1104739.peg.1251 or fig|6666666.1104739.peg.1312

183. Amylomaltase (maltohexaose), EC 2.4.1.25
   Maltose + Maltohexaose <-> D-Glucose + Maltoheptaose  (c0br)
   Genes: fig|6666666.1104739.peg.962 or fig|6666666.1104739.peg.1756

184. Gal beta1 3GalNAc beta1 4Gal beta1 4Glc beta1 1Cer galactohydrolase, EC 3.2.1.23
   GA1 + H2O <-> Galactose + GA2  (c0br)
   Genes: fig|6666666.1104739.peg.1436 or fig|6666666.1104739.peg.1291 or fig|6666666.1104739.peg.1735 or fig|6666666.1104739.peg.1930

185. rxn06752, EC 3.2.1.18
   GM2 + H2O <-> GA2 + Neu5Ac  (c0br)
   Genes: fig|6666666.1104739.peg.1311 or fig|6666666.1104739.peg.1251 or fig|6666666.1104739.peg.1312 or fig|6666666.1104739.peg.1113 or fig|6666666.1104739.peg.1313

186. rxn06394, EC 3.2.1.18
   Neu5Ac + LacCer <-> GM3 + H2O  (c0br)
   Genes: fig|6666666.1104739.peg.1312 or fig|6666666.1104739.peg.1311 or fig|6666666.1104739.peg.1251 or fig|6666666.1104739.peg.1113 or fig|6666666.1104739.peg.1313

187. rxn03467, EC 3.2.1.18
   GT1b + H2O <-> GD1b + Neu5Ac  (c0br)
   Genes: fig|6666666.1104739.peg.1251 or fig|6666666.1104739.peg.1311 or fig|6666666.1104739.peg.1312 or fig|6666666.1104739.peg.1313 or fig|6666666.1104739.peg.1113

188. rxn06760, EC 3.2.1.18
   GM1 + Neu5Ac <-> GD1a + H2O  (c0br)
   Genes: fig|6666666.1104739.peg.1312 or fig|6666666.1104739.peg.1251 or fig|6666666.1104739.peg.1311 or fig|6666666.1104739.peg.1113 or fig|6666666.1104739.peg.1313

189. Acylneuraminyl hydrolase, EC 3.2.1.18
   Neu5Ac + GT1b <-> GQ1 + H2O  (c0br)
   Genes: fig|6666666.1104739.peg.1312 or fig|6666666.1104739.peg.1311 or fig|6666666.1104739.peg.1251 or fig|6666666.1104739.peg.1313 or fig|6666666.1104739.peg.1113

190. ATP:nucleoside-phosphate phosphotransferase, EC 2.7.4.4
   Nucleoside phosphate + ATP <-> NDP + ADP  (c0br)
   Genes: fig|6666666.1104739.peg.797

191. L-Serine hydro-lyase (adding homocysteine), EC 4.2.1.22
   L-Serine + Homocysteine <-> Cystathionine + H2O  (c0br)
   Genes: fig|6666666.1104739.peg.718 or fig|6666666.1104739.peg.718

192. 2,6-dioxo-6-phenylhexanoate:NADP+ delta2-oxidoreductase, EC 1.3.1.40
   2,6-Dioxo-6-phenylhexanoate + NADP <-> 2,6-Dioxo-6-phenylhexa-3-enoate + NADPH + H+  (c0br)
   Genes: fig|6666666.1104739.peg.535

193. CDP-diacylglycerol synthetase (n-C14:1), EC 2.7.7.41
   1,2-ditetradec-7-enoyl-sn-glycerol 3-phosphate + CTP <-> CDP-1,2-ditetradec-7-enoylglycerol + PPi + H+  (c0br)
   Genes: fig|6666666.1104739.peg.266

194. rxn02687, EC 1.1.1.379, 1.2.1.-
   (R)-Mandelate + NAD <-> Benzoylformate + NADH + H+  (c0br)
   Genes: fig|6666666.1104739.peg.1038

195. reduced riboflavin NAD plus oxidoreductase, EC 1.5.1.30, 1.5.1.41
   Riboflavin + NADH + 2 H+ <-> Reduced riboflavin + NAD  (c0br)
   Genes: fig|6666666.1104739.peg.141

196. 8-methyl-3-oxo-nonanoyl-ACP:NADP+ oxidoreductase, EC 1.1.1.0
   8-methyl-3-oxo-nonanoyl-ACP + NADPH + H+ <-> 8-methyl-3-hydroxy-nonanoyl-ACP + NADP  (c0br)
   Genes: fig|6666666.1104739.peg.1248

197. NAD kinase (dTTP), EC 2.7.1.23
   TTP + NAD <-> dTDP + NADP + H+  (c0br)
   Genes: fig|6666666.1104739.peg.328

198. methionyl aminopeptidase
   gly-pro-L + H2O -> Glycine + L-Proline  (c0br)
   Genes: fig|6666666.1104739.peg.683 or fig|6666666.1104739.peg.1383

199. FACOAL150(anteiso), EC 6.2.1.3
   fa4 + ATP + CoA -> fa4coa + PPi + AMP  (c0br)
   Genes: fig|6666666.1104739.peg.196 or fig|6666666.1104739.peg.255 or fig|6666666.1104739.peg.88 or fig|6666666.1104739.peg.260 or fig|6666666.1104739.peg.1430

200. 3-Hydroxyoctodecanoyl-ACP:NADP+ oxidoreductase, EC 1.1.1.0
   3-Oxooctodecanoyl-ACP + NADPH + H+ <-> 3-Hydroxyoctodecanoyl-ACP + NADP  (c0br)
   Genes: fig|6666666.1104739.peg.1248

201. isotetradecanoyl-phosphatidate cytidylyltransferase, EC 2.7.7.41
   1,2-diisotetradecanoyl-sn-glycerol 3-phosphate + CTP <-> CDP-1,2-diisotetradecanoylglycerol + PPi + H+  (c0br)
   Genes: fig|6666666.1104739.peg.266

202. lactate oxidation, EC 1.1.2.3
   L-Lactate + Ubiquinone-8 -> Pyruvate + Ubiquinol-8  (c0br)
   Genes: fig|6666666.1104739.peg.590

203. 2-Acetolactate pyruvate-lyase (carboxylating), EC 2.2.1.6
   ALCTT + TPP <-> Pyruvate + 2-Hydroxyethyl-ThPP  (c0br)
   Genes: (fig|6666666.1104739.peg.1573) and (fig|6666666.1104739.peg.1572)

204. 3 deoxy D manno octulosonate D arabinose lyase pyruvate forming, EC 4.1.2.23
   D-Arabinose + Pyruvate -> KDO  (c0br)
   Genes: unknown gene

205. menaquinone biosynthesis protein related, EC 2.5.1.64, 4.1.1.71, 4.1.3.-
   SHCHC + Pyruvate + CO2 -> 2-Oxoglutarate + Isochorismate + H+  (c0br)
   Genes: unknown gene

206. N-Methyl-2-oxoglutaramate methylamidohydrolase, EC 3.5.1.36
   N-Methyl-2-oxoglutaramate + H2O <-> Methanamine + 2-Oxoglutarate  (c0br)
   Genes: fig|6666666.1104739.peg.1374

207. 2-oxoglutarate synthase (rev), EC 1.2.7.3
   CO2 + H+ + Succinyl-CoA + Reducedferredoxin <-> CoA + 2-Oxoglutarate + Oxidizedferredoxin  (c0br)

208. Ferredoxin:NADP+ oxidoreductase, EC 1.18.1.2
   NADP + H+ + Reducedferredoxin <-> NADPH + Oxidizedferredoxin  (c0br)
   Genes: fig|6666666.1104739.peg.1814

209. pyruvate ferredoxin oxidoreductase, EC 1.2.7.1
   CO2 + Acetyl-CoA + H+ + Reducedferredoxin <-> CoA + Pyruvate + Oxidizedferredoxin  (c0br)

210. N-Methylhexanamide amidohydrolase, EC 3.5.1.39
   N-Methylhexanamide + H2O <-> Hexanoate + Methanamine  (c0br)
   Genes: fig|6666666.1104739.peg.501

211. (S)-2-Aceto-2-hydroxybutanoate pyruvate-lyase (carboxylating), EC 2.2.1.6
   2-Oxobutyrate + 2-Hydroxyethyl-ThPP <-> 2-Aceto-2-hydroxybutanoate + TPP  (c0br)
   Genes: (fig|6666666.1104739.peg.1572) and (fig|6666666.1104739.peg.1573)

212. Biuret amidohydrolase, EC 3.5.1.84
   Biuret + H2O + H+ <-> Urea + CO2 + NH3  (c0br)
   Genes: fig|6666666.1104739.peg.1385 or fig|6666666.1104739.peg.859 or fig|6666666.1104739.peg.261

213. 4-methyl-3-oxo-pentanoyl-ACP:NADP+ oxidoreductase, EC 1.1.1.0
   4-methyl-3-oxo-pentanoyl-ACP + NADPH + H+ <-> 4-methyl-3-hydroxy-pentanoyl-ACP + NADP  (c0br)
   Genes: fig|6666666.1104739.peg.1248

214. 10-methyl-3-oxo-undecanoyl-ACP:NADP+ oxidoreductase, EC 1.1.1.0
   10-methyl-3-oxo-undecanoyl-ACP + NADPH + H+ <-> 10-methyl-3-hydroxy-undecanoyl-ACP + NADP  (c0br)
   Genes: fig|6666666.1104739.peg.1248